Starch and sucrose metabolism in Pseudomonas stutzeri NF13
Subsystem of AGORA2 Pseudomonas stutzeri NF13, a genome-scale metabolic model of Pseudomonas stutzeri NF13, version 2.01. It holds 16 reactions and 15 genes.
Reactions are grouped by the subsystem they have in other AGORA2 strains.

1. Alpha-Amylase, Extracellular (Strch1 -> Strch2), periplasmatic
   8 H2O + starch, structure 1 (1,6-{7[1,4-Glc], 4[1,4-Glc]}) -> 8 D-glucose + starch, structure 2 (1,6-{2[1,4-Glc], [1,4-Glc]})  (periplasm)

2. Oligo-1, 6-Glucosidase (Strch2 ->Strch3), Extracellular, periplasmatic
   H2O + starch, structure 2 (1,6-{2[1,4-Glc], [1,4-Glc]}) -> D-glucose + Maltose  (periplasm)

3. 1,4-beta-D-Glucan glucohydrolase, reversible, EC 3.2.1.21
   cellobiose + H2O <-> 2 beta D-glucose  (cytoplasm)
   Genes: B381_RS10340

4. glycogen synthase (ADPGlc), EC 2.4.1.21
   ADP alpha-D-glucoside(2-) -> ADP + Glycogen + H+  (cytoplasm)
   Genes: B381_RS09490

5. glycogen phosphorylase
   Glycogen + phosphate -> D-Glucose 1-phosphate  (cytoplasm)
   Genes: B381_RS18285 or B381_RS10100

6. maltose-6-phosphate hydrolase, EC 3.2.1.122
   H2O + Maltose 6-phosphate -> D-Glucose 6-phosphate + D-glucose  (cytoplasm)

7. alpha,alpha-trehalose-phosphate synthase (UDP-forming), EC 2.4.1.15
   D-Glucose 6-phosphate + UDPglucose -> H+ + alpha,alpha-Trehalose 6-phosphate + UDP  (cytoplasm)
   Genes: B381_RS04940

8. trehalose-phosphatase, EC 3.1.3.12
   H2O + alpha,alpha-Trehalose 6-phosphate -> phosphate + Trehalose  (cytoplasm)
   Genes: B381_RS04945

9. maltose trehalose isomerase, EC 5.4.99.16
   Trehalose <-> Maltose  (cytoplasm)
   Genes: B381_RS20680 or B381_RS09570 or B381_RS00835

10. Amylomaltase (maltotriose), EC 2.4.1.25
   Maltose + maltotriose -> D-glucose + Maltotetraose  (cytoplasm)
   Genes: B381_RS09500

11. Amylomaltase (maltotetraose), EC 2.4.1.25
   Maltose + Maltotetraose -> D-glucose + maltopentaose  (cytoplasm)
   Genes: B381_RS09500

12. Amylomaltase (maltopentaose), EC 2.4.1.25
   Maltose + maltopentaose -> D-glucose + Maltohexaose  (cytoplasm)
   Genes: B381_RS09500

13. Amylomaltase (maltohexaose), EC 2.4.1.25
   Maltose + Maltohexaose -> D-glucose + maltoheptaose  (cytoplasm)
   Genes: B381_RS09500

14. Alpha-Glucosidase, EC 3.2.1.20
   H2O + Maltose -> 2 D-glucose  (cytoplasm)
   Genes: B381_RS00830 or B381_RS06445 or B381_RS11485

15. maltose O-acetyltransferase, EC 2.3.1.79
   Acetyl-CoA + Maltose <-> Acetyl-maltose + CoA  (cytoplasm)
   Genes: B381_RS06450

16. Alpha, Alpha-Trehalase, EC 3.2.1.28
   H2O + Trehalose -> 2 D-glucose  (cytoplasm)
   Genes: B381_RS13425